One subsystem of KBase model GCF_000800475.2, a genome-scale metabolic model of Bifidobacterium pseudolongum PV8-2: 7 reactions and 15 genes.
The model file names no subsystems; reactions are grouped by the subsystem or pathway that their identifiers have in BiGG, VMH, KEGG or MetaCyc, so a group may be only a fragment of its pathway.

- H2O [cytosol] + ATP [cytosol] + Cd2+ [cytosol] => ADP [cytosol] + Phosphate [cytosol] + H+ [cytosol] + Cd2+ [extracellular space]. Cadmium-translocating P-type ATPase (EC 3.6.3.3, 3.6.3.46, 3.A.3.-.-), encoded by AH67_RS07735 and AH67_RS05575.
- H2O [cytosol] + ATP [cytosol] + Fe2+ [extracellular space] => ADP [cytosol] + Phosphate [cytosol] + H+ [cytosol] + Fe2+ [cytosol]. iron (II) transport via ABC system, encoded by AH67_RS05530.
- H2O [cytosol] + ATP [cytosol] + Phosphate [extracellular space] <=> ADP [cytosol] + 2 Phosphate [cytosol] + H+ [cytosol]. phosphate-transporting ATPase (EC 3.6.3.27, 3.A.1.7.-, 7.3.2.1), encoded by AH67_RS01815 and AH67_RS01830 and AH67_RS01810 and AH67_RS01845 and AH67_RS01825 and AH67_RS01840 and AH67_RS01820 and AH67_RS01835.
- H2O [cytosol] + ATP [cytosol] + Zn2+ [extracellular space] => ADP [cytosol] + Phosphate [cytosol] + Zn2+ [cytosol] + H+ [cytosol]. zinc transport via ABC system (EC 3.A.1.15.-, 7.2.2.s), encoded by AH67_RS05345 and AH67_RS01855 and AH67_RS05340 and AH67_RS05350.
- H2O [cytosol] + ATP [cytosol] + fe3 [extracellular space] => ADP [cytosol] + Phosphate [cytosol] + H+ [cytosol] + fe3 [cytosol]. ATP phosphohydrolase (ferric-ion-transporting) (EC 3.6.3.30, 7.2.2.e), no gene assigned.
- H2O [cytosol] + ATP [cytosol] + Hg2+ [cytosol] => ADP [cytosol] + Phosphate [cytosol] + H+ [cytosol] + Hg2+ [extracellular space]. Mercury (Hg+2) ABC transporter, encoded by AH67_RS07735 and AH67_RS05575.
- Sulfate + H+ => 2 O2 + H2S in the cytosol. Hydrogen sulfide oxidation, no gene assigned.

Genes: AH67_RS07735, AH67_RS05575, AH67_RS05530, AH67_RS01815, AH67_RS01830, AH67_RS01810, AH67_RS01845, AH67_RS01825, AH67_RS01840, AH67_RS01820, AH67_RS01835, AH67_RS05345, AH67_RS01855, AH67_RS05340, AH67_RS05350

Subsystem: Inorganic Ion Transport and Metabolism